One subsystem of 1496.5705.PATRIC.KEGGprot.bhi (csbl/cdifficile_diet_interactions), a genome-scale metabolic model of an organism or community that the file does not name: 14 reactions and 29 genes.
The model file names no subsystems; reactions are grouped by the subsystem or pathway that their identifiers have in BiGG, VMH, KEGG or MetaCyc, so a group may be only a fragment of its pathway.
The model names genes by KEGG entries, such as afg:AFULGI_00004370. These are probably homologs, not this organism's own genes.

1. rxn07849, EC 1.2.99.5
   Formylmethanofuran + H2O <=> Methanofuran + Formate  (cytosol)
   Genes: afg:AFULGI_00004370 or dsa:Desal_0380 or pdc:CDIF630_00293 or dfl:DFE_1350

2. Formate dehydrogenase (NADP+), EC 1.17.1.10, 1.2.1.43
   NADP + Formate => NADPH + CO2  (cytosol)
   Genes: chy:CHY_0733 or psel:GM415_12865

3. D-Arabino-Hex-3-Ulose-6-Phosphate Isomerase, EC 5.3.1.27
   D-arabino-6-Phospho-hex-3-ulose <=> D-fructose-6-phosphate  (cytosol)
   Genes: ast:Asulf_00165 or mfv:Mfer_1158

4. Phosphofructokinase, EC 2.7.1.11
   ATP + D-fructose-6-phosphate <=> D-fructose-1,6-bisphosphate + ADP + H+  (cytosol)
   Genes: cdf:CD630_31100 or cdf:CD630_33950 or pdc:CDIF630_03359

5. Fructose-Bisphosphate Aldolase, Putative, EC 4.1.2.13
   Glycerone-phosphate + Glyceraldehyde3-phosphate <=> D-fructose-1,6-bisphosphate  (cytosol)
   Genes: cdc:CD196_2932 or cdc:CD196_0388

6. Fructose-1,6-Bisphosphatase, Putative / D-Fructose-1,6-Bisphosphate 1-Phosphohydrolase, Putative / Fbpase, Putative, EC 3.1.3.11
   H2O + D-fructose-1,6-bisphosphate <=> Phosphate + D-fructose-6-phosphate  (cytosol)
   Genes: cdc:CD196_1051

7. carbon-monoxide,water:ferredoxin oxidoreductase, EC 1.2.7.4
   CO2 + 3 H+ + Reducedferredoxin <=> H2O + CO + Oxidizedferredoxin  (cytosol)
   Genes: cdf:CD630_01740 or dhy:DESAM_22496 or twi:Thewi_0374 or cdc:CD196_0661 or cdf:CD630_01750

8. Carbon Monoxide Dehydrogenase/Acetyl-Coa Synthase (Codh/Acs), EC 1.2.7.4, 1.2.99.2, 2.1.1.-
   CO + 5-Methyl-H4MPT + CoA => H4MPT + Acetyl-CoA + H+  (cytosol)
   Genes: cdf:CD630_07260 or cdf:CD630_07250

9. 5,10-methylenetetrahydromethanopterin:glycine hydroxymethyltransferase, EC 2.1.2.-, 2.1.2.1
   L-Serine + H4MPT <=> 5,10-Methylenetetrahydromethanopterin + H2O + Glycine  (cytosol)
   Genes: cdf:CD630_28340 or cdf:CD630_27260

10. (2S)-Lactyl-2-Diphospho-5'-Guanosine:7,8-Didemethyl-8-Hydroxy-5-Deazariboflavin Lactylphosphotransferase, EC 2.7.8.28
   7,8-didemethyl-8-hydroxy-5-deazariboflavin + lactyl-(2)-diphospho-(5')-guanosine => 10-[(2S,3S,4R)-5-{[(1S)-1-carboxylatoethyl phosphonato]oxy}-2,3,4-trihydroxypentyl]-8-hydroxy- 2,4-dioxo-2H,3H,4H,10H-pyrimido[4,5-b]quinolin-3-ide + H+ + GMP  (cytosol)
   Genes: mfv:Mfer_0319

11. L-glutamate:coenzyme F420-0 ligase (GDP-forming), EC 6.3.2.31
   10-[(2S,3S,4R)-5-{[(1S)-1-carboxylatoethyl phosphonato]oxy}-2,3,4-trihydroxypentyl]-8-hydroxy- 2,4-dioxo-2H,3H,4H,10H-pyrimido[4,5-b]quinolin-3-ide + L-Glutamate + GTP => Coenzyme F420-1 + Phosphate + GDP + H+  (cytosol)
   Genes: kbs:EPA93_18905 or mst:Msp_1402 or rxy:Rxyl_0973

12. L-glutamate:coenzyme F420-1 ligase (GDP-forming), EC 6.3.2.34
   Coenzyme F420-1 + L-Glutamate + GTP => Coenzyme F420 + Phosphate + GDP + H+  (cytosol)
   Genes: kbs:EPA93_18905 or mst:Msp_1402 or rxy:Rxyl_0973

13. dimethylamine:5-hydroxybenzimidazolylcobamide Co-methyltransferase, EC 2.1.1.249
   (CH3)2NH + CoM <=> Methyl CoM + Methanamine  (cytosol)
   Genes: psor:RSJ16_09065

14. Methylamine:L-glutamate N-methyltransferase, EC 2.1.1.21
   Methanamine + L-Glutamate <=> N-Methyl-L-glutamate + NH3  (cytosol)
   Genes: pdc:CDIF630_00947

Subsystem: Methane metabolism